SRR9274774.asm1 (Gibbons-Lab/2021_microbiome_course_data): Folate biosynthesis
Organism: an organism or community that the file does not name
5 reactions and 3 genes.
The model file names no subsystems; reactions are grouped by the subsystem or pathway that their identifiers have in BiGG, VMH, KEGG or MetaCyc, so a group may be only a fragment of its pathway.

reaction | equation | compartment | EC | gene rule | PMID
DHFOR: Dihydrofolate:NAD+ oxidoreductase | Folate + H+ + NADH → 7,8-Dihydrofolate + NAD+ | cytosol | 1.5.1.3 | k141_35_137 | -
DHNPA_1: Dihydroneopterin aldolase | Dihydroneopterin → 2 Amino 4 hydroxy 6 hydroxymethyl 7 8 dihydropteridine + Glycolaldehyde | cytosol | - | k141_35_151 | -
DHPS: Dihydropteroate synthase | 2 Amino 4 hydroxy 6 hydroxymethyl 7 8 dihydropteridine + 4-Aminobenzoate → Dihydropteroate + H2O | cytosol | - | k141_35_150 | -
THFOR1: 5,6,7,8-Tetrahydrofolate:NAD+ oxidoreductase | Folate + 2 H+ + 2 NADH → 2 NAD+ + 5,6,7,8-Tetrahydrofolate | cytosol | 1.5.1.3 | k141_35_137 | -
THFOR2: 5,6,7,8-Tetrahydrofolate:NADP+ oxidoreductase | Folate + 2 H+ + 2 NADPH → 2 NADP+ + 5,6,7,8-Tetrahydrofolate | cytosol | 1.5.1.3 | k141_35_137 | -